FATTY ACID ELONGATION in an organism or community that the file does not name
Subsystem of iCHO2291_ec (LewisLabUCSD/iCHO3K), a genome-scale metabolic model of an organism or community that the file does not name. It holds 68 reactions and 15 genes.

1. fatty-acyl-CoA elongase (n-C18:0CoA), EC 2.3.1.199
   H+ + Palmitoyl-CoA (n-C16:0CoA) + Malonyl-CoA → CO2 + CoA + 3-Oxooctadecanoyl-CoA  (endoplasmic_reticulum)
   Genes: 100767465 or 100754940 or 100774317 or 100774858

2. Hydroxysteroid 17-Beta Dehydrogenase 2 (n-C18:0CoA), EC 1.1.1.330
   H+ + NADPH(-4) + 3-Oxooctadecanoyl-CoA ⇌ NADP(-3) + 3-hydroxyoctadecanoyl-CoA(4-)  (endoplasmic_reticulum)
   Genes: 100751897 or 100751291

3. Hydroxy-Acyl-CoA Dehydrogenase (n-C18:0CoA), EC 4.2.1.134
   3-hydroxyoctadecanoyl-CoA(4-) ⇌ H2O + trans-Octadec-2-enoyl-CoA  (endoplasmic_reticulum)
   Genes: 100752449 or 100765668 or 100772448 or 100774830

4. Trans-2,3-Enoyl-CoA Reductase (n-C18:0CoA), EC 1.3.1.93
   H+ + NADPH(-4) + trans-Octadec-2-enoyl-CoA ⇌ NADP(-3) + Stearoyl-CoA (n-C18:0CoA)  (endoplasmic_reticulum)
   Genes: (100761652) or (100767329)

5. Hydroxysteroid 17-Beta Dehydrogenase 2 (n-C20:0CoA), EC 1.1.1.330
   H+ + NADPH(-4) + 3-oxoicosanoyl-CoA ⇌ NADP(-3) + 3-hydroxyeicosanoyl-CoA (4-)  (endoplasmic_reticulum)
   Genes: 100751897 or 100751291

6. Hydroxy-Acyl-CoA Dehydrogenase (n-C20:0CoA), EC 4.2.1.134
   3-hydroxyeicosanoyl-CoA (4-) ⇌ H2O + Trans-eicos-2-enoyl-CoA  (endoplasmic_reticulum)
   Genes: 100752449 or 100765668 or 100772448 or 100774830

7. Trans-2,3-Enoyl-CoA Reductase (n-C20:0CoA), EC 1.3.1.93
   H+ + NADPH(-4) + Trans-eicos-2-enoyl-CoA ⇌ NADP(-3) + arachidyl coenzyme A  (endoplasmic_reticulum)
   Genes: (100761652) or (100767329)

8. fatty-acyl-CoA elongase (n-C22:0CoA), EC 2.3.1.199
   H+ + Malonyl-CoA + arachidyl coenzyme A → CO2 + CoA + 3-oxodocosanoyl-CoA(4-)  (endoplasmic_reticulum)
   Genes: 100767465 or 100754940 or 100774317

9. Hydroxysteroid 17-Beta Dehydrogenase 2 (n-C22:0CoA), EC 1.1.1.330
   H+ + NADPH(-4) + 3-oxodocosanoyl-CoA(4-) ⇌ NADP(-3) + 3-hydroxydocosanoyl-CoA (4-)  (endoplasmic_reticulum)
   Genes: 100751897 or 100751291

10. Hydroxy-Acyl-CoA Dehydrogenase (n-C22:0CoA), EC 4.2.1.134
   3-hydroxydocosanoyl-CoA (4-) ⇌ H2O + Trans-docos-2-enoyl-CoA  (endoplasmic_reticulum)
   Genes: 100752449 or 100765668 or 100772448 or 100774830

11. Trans-2,3-Enoyl-CoA Reductase (n-C22:0CoA), EC 1.3.1.93
   H+ + NADPH(-4) + Trans-docos-2-enoyl-CoA ⇌ NADP(-3) + docosanoyl-CoA  (endoplasmic_reticulum)
   Genes: (100761652) or (100767329)

12. fatty-acyl-CoA elongase (n-C24:0CoA), EC 2.3.1.199
   H+ + Malonyl-CoA + docosanoyl-CoA → CO2 + CoA + 3-oxotetracosanoyl-CoA  (endoplasmic_reticulum)
   Genes: 100767465 or 100754940 or 100774317

13. Hydroxysteroid 17-Beta Dehydrogenase 2 (n-C24:0CoA), EC 1.1.1.330
   H+ + NADPH(-4) + 3-oxotetracosanoyl-CoA ⇌ NADP(-3) + 3-hydroxytetracosanoyl-CoA  (endoplasmic_reticulum)
   Genes: 100751897 or 100751291

14. Hydroxy-Acyl-CoA Dehydrogenase (n-C24:0CoA), EC 4.2.1.134
   3-hydroxytetracosanoyl-CoA ⇌ H2O + (2E)-tetracosenoyl-CoA  (endoplasmic_reticulum)
   Genes: 100752449 or 100765668 or 100772448 or 100774830

15. Trans-2,3-Enoyl-CoA Reductase (n-C24:0CoA), EC 1.3.1.93
   H+ + NADPH(-4) + (2E)-tetracosenoyl-CoA ⇌ NADP(-3) + Lignocericyl CoA  (endoplasmic_reticulum)
   Genes: (100761652) or (100767329)

16. fatty-acyl-CoA elongase (n-C26:0CoA), EC 2.3.1.199
   H+ + Malonyl-CoA + Lignocericyl CoA → CO2 + CoA + 3 Oxohexacosyl CoA  (endoplasmic_reticulum)
   Genes: 100767465 or 100754940 or 100774317

17. Hydroxysteroid 17-Beta Dehydrogenase 2 (n-C26:0CoA), EC 1.1.1.330
   H+ + NADPH(-4) + 3 Oxohexacosyl CoA ⇌ NADP(-3) + 3-Hydroxyhexacosanoyl CoA  (endoplasmic_reticulum)
   Genes: 100751897 or 100751291

18. Hydroxy-Acyl-CoA Dehydrogenase (n-C26:0CoA), EC 4.2.1.134
   3-Hydroxyhexacosanoyl CoA ⇌ H2O + trans-2,3-dehydrohexacosanoyl-CoA  (endoplasmic_reticulum)
   Genes: 100752449 or 100765668 or 100772448 or 100774830

19. Trans-2,3-Enoyl-CoA Reductase (n-C26:0CoA), EC 1.3.1.93
   H+ + NADPH(-4) + trans-2,3-dehydrohexacosanoyl-CoA ⇌ NADP(-3) + Hexacosanoyl-CoA (n-C26:0CoA)  (endoplasmic_reticulum)
   Genes: (100761652) or (100767329)

20. Hydroxysteroid 17-Beta Dehydrogenase 2 (n-C20:31CoA), EC 1.1.1.330
   H+ + NADPH(-4) + 3-oxo-dihomo-gama-linolenoyl-CoA ⇌ NADP(-3) + 3(S)-Hydroxy-Dihomo-Gama-Linolenoyl CoA  (endoplasmic_reticulum)
   Genes: 100751897 or 100751291

21. Hydroxy-Acyl-CoA Dehydrogenase (n-C20:31CoA), EC 4.2.1.134
   3(S)-Hydroxy-Dihomo-Gama-Linolenoyl CoA ⇌ H2O + Trans-2-cis,cis,cis-8,11,14-eicosatetraenoyl-CoA  (endoplasmic_reticulum)
   Genes: 100752449 or 100765668 or 100772448 or 100774830

22. Trans-2,3-Enoyl-CoA Reductase (n-C20:31CoA), EC 1.3.1.93
   H+ + NADPH(-4) + Trans-2-cis,cis,cis-8,11,14-eicosatetraenoyl-CoA ⇌ NADP(-3) + dihomo-gamma-linolenyl coenzyme A  (endoplasmic_reticulum)
   Genes: (100761652) or (100767329)

23. Hydroxysteroid 17-Beta Dehydrogenase 2 (n-C20:4CoA), EC 1.1.1.330
   H+ + NADPH(-4) + 3-oxo-eicosa-8,11,14,17-all-cis-tetraenoyl-CoA ⇌ NADP(-3) + 3(S)-hydroxy-all-cis-8,11,14,17-eicosatetraenoyl-CoA  (endoplasmic_reticulum)
   Genes: 100751897 or 100751291

24. Hydroxy-Acyl-CoA Dehydrogenase (n-C20:4CoA), EC 4.2.1.134
   3(S)-hydroxy-all-cis-8,11,14,17-eicosatetraenoyl-CoA ⇌ H2O + Eicosa-2E,8Z,11Z,14Z,17Z-pentaenoyl-CoA  (endoplasmic_reticulum)
   Genes: 100752449 or 100765668 or 100772448 or 100774830

25. Trans-2,3-Enoyl-CoA Reductase (n-C20:4CoA), EC 1.3.1.93
   H+ + NADPH(-4) + Eicosa-2E,8Z,11Z,14Z,17Z-pentaenoyl-CoA ⇌ NADP(-3) + Eicosatetranoyl-coA; (8Z,11Z,14Z,17Z)-eicosatetraenoyl-CoA  (endoplasmic_reticulum)
   Genes: (100761652) or (100767329)

26. Hydroxysteroid 17-Beta Dehydrogenase 2 (n-C22:5CoA), EC 1.1.1.330
   H+ + NADPH(-4) + 3-oxo-docosa-7,10,13,16,19-all-cis-pentaenoyl-CoA ⇌ NADP(-3) + 3(S)-hydroxy-docosa-7,10,13,16,19-all-cis-pentaenoyl-CoA  (endoplasmic_reticulum)
   Genes: 100751897 or 100751291

27. Hydroxy-Acyl-CoA Dehydrogenase (n-C22:5CoA), EC 4.2.1.134
   3(S)-hydroxy-docosa-7,10,13,16,19-all-cis-pentaenoyl-CoA ⇌ H2O + 2-trans-7,10,13,16,19-all-cis-docosahexaenoyl-CoA  (endoplasmic_reticulum)
   Genes: 100752449 or 100765668 or 100772448 or 100774830

28. Trans-2,3-Enoyl-CoA Reductase (n-C22:5CoA), EC 1.3.1.93
   H+ + NADPH(-4) + 2-trans-7,10,13,16,19-all-cis-docosahexaenoyl-CoA ⇌ NADP(-3) + clupanodonyl CoA; all-cis-7,10,13,16,19-docosapentaenoyl-CoA  (endoplasmic_reticulum)
   Genes: (100761652) or (100767329)

29. fatty-acyl-CoA elongase (n-C24:5CoA), EC 2.3.1.199
   H+ + Malonyl-CoA + clupanodonyl CoA; all-cis-7,10,13,16,19-docosapentaenoyl-CoA → CO2 + CoA + 3-oxo-(9Z,12Z,15Z,18Z,21Z)-tetracosapentaenoyl-CoA  (endoplasmic_reticulum)
   Genes: 100753555 or 100764278

30. Hydroxysteroid 17-Beta Dehydrogenase 2 (n-C24:5CoA), EC 1.1.1.330
   H+ + NADPH(-4) + 3-oxo-(9Z,12Z,15Z,18Z,21Z)-tetracosapentaenoyl-CoA ⇌ NADP(-3) + 3R-hydroxy-(9Z,12Z,15Z,18Z,21Z)-tetracosapentaenoyl-CoA  (endoplasmic_reticulum)
   Genes: 100751897 or 100751291

31. Hydroxy-Acyl-CoA Dehydrogenase (n-C24:5CoA), EC 4.2.1.134
   3R-hydroxy-(9Z,12Z,15Z,18Z,21Z)-tetracosapentaenoyl-CoA ⇌ H2O + (2E,9Z,12Z,15Z,18Z,21Z)-tetracosahexaenoyl-CoA  (endoplasmic_reticulum)
   Genes: 100752449 or 100765668 or 100772448 or 100774830

32. Trans-2,3-Enoyl-CoA Reductase (n-C24:5CoA), EC 1.3.1.93
   H+ + NADPH(-4) + (2E,9Z,12Z,15Z,18Z,21Z)-tetracosahexaenoyl-CoA ⇌ NADP(-3) + (9Z,12Z,15Z,18Z,21Z)-tetracosapentaenoyl-CoA, n-3  (endoplasmic_reticulum)
   Genes: (100761652) or (100767329)

33. Hydroxysteroid 17-Beta Dehydrogenase 2 (n-C22:4CoA), EC 1.1.1.330
   H+ + NADPH(-4) + 3-oxo-cis-15-tetracosaenoyl-CoA ⇌ NADP(-3) + 3(S)-hydroxy-cis-15-tetracosaenoyl-CoA  (endoplasmic_reticulum)
   Genes: 100751897 or 100751291

34. Hydroxy-Acyl-CoA Dehydrogenase (n-C22:4CoA), EC 4.2.1.134
   3(S)-hydroxy-cis-15-tetracosaenoyl-CoA ⇌ H2O + 2E,7Z,10Z,13Z,16Z-docosapentaenoyl-CoA  (endoplasmic_reticulum)
   Genes: 100752449 or 100765668 or 100772448 or 100774830

35. Trans-2,3-Enoyl-CoA Reductase (n-C22:4CoA), EC 1.3.1.93
   H+ + NADPH(-4) + 2E,7Z,10Z,13Z,16Z-docosapentaenoyl-CoA ⇌ NADP(-3) + adrenyl CoA; 7Z,10Z,13Z,16Z-docosatetraenoyl CoA  (endoplasmic_reticulum)
   Genes: (100761652) or (100767329)

36. fatty-acyl-CoA elongase (n-C24:4CoA), EC 2.3.1.199
   H+ + Malonyl-CoA + adrenyl CoA; 7Z,10Z,13Z,16Z-docosatetraenoyl CoA → CO2 + CoA + 3-oxo-tetracosa-9,12,15,18-all-cis-tetraenoyl-CoA  (endoplasmic_reticulum)
   Genes: 100763438 or 100753555

37. Hydroxysteroid 17-Beta Dehydrogenase 2 (n-C24:4CoA), EC 1.1.1.330
   H+ + NADPH(-4) + 3-oxo-tetracosa-9,12,15,18-all-cis-tetraenoyl-CoA ⇌ NADP(-3) + 3(S)-hydroxy-tetracosa-12,15,18,21-all-cis-tetraenoyl-CoA  (endoplasmic_reticulum)
   Genes: 100751897 or 100751291

38. Hydroxy-Acyl-CoA Dehydrogenase (n-C24:4CoA), EC 4.2.1.134
   3(S)-hydroxy-tetracosa-12,15,18,21-all-cis-tetraenoyl-CoA ⇌ H2O + 2-trans-9,12,15,18-all-cis-tetracosapentaenoyl-CoA  (endoplasmic_reticulum)
   Genes: 100752449 or 100765668 or 100772448 or 100774830

39. Trans-2,3-Enoyl-CoA Reductase (n-C24:4CoA), EC 1.3.1.93
   H+ + NADPH(-4) + 2-trans-9,12,15,18-all-cis-tetracosapentaenoyl-CoA ⇌ NADP(-3) + tetracosatetraenoyl CoA  (endoplasmic_reticulum)
   Genes: (100761652) or (100767329)

40. Hydroxysteroid 17-Beta Dehydrogenase 2 (n-C20:1CoA), EC 1.1.1.330
   H+ + NADPH(-4) + 3-oxo-11-cis-eicosenoyl-CoA ⇌ NADP(-3) + 3(S)-hydroxy-11-cis-eicosenoyl-CoA  (endoplasmic_reticulum)
   Genes: 100751897 or 100751291

41. Hydroxy-Acyl-CoA Dehydrogenase (n-C20:1CoA), EC 4.2.1.134
   3(S)-hydroxy-11-cis-eicosenoyl-CoA ⇌ H2O + trans,cis-2,11-eicosadienoyl-CoA  (endoplasmic_reticulum)
   Genes: 100752449 or 100765668 or 100772448 or 100774830

42. Trans-2,3-Enoyl-CoA Reductase (n-C20:1CoA), EC 1.3.1.93
   H+ + NADPH(-4) + trans,cis-2,11-eicosadienoyl-CoA ⇌ NADP(-3) + cis-13-Eicosenoyl-CoA  (endoplasmic_reticulum)
   Genes: (100761652) or (100767329)

43. fatty-acyl-CoA elongase (n-C22:1CoA), EC 2.3.1.199
   H+ + Malonyl-CoA + cis-13-Eicosenoyl-CoA → CO2 + CoA + 3-oxo-13cis-docosenoyl-CoA  (endoplasmic_reticulum)
   Genes: 100774317

44. Hydroxysteroid 17-Beta Dehydrogenase 2 (n-C22:1CoA), EC 1.1.1.330
   H+ + NADPH(-4) + 3-oxo-13cis-docosenoyl-CoA ⇌ NADP(-3) + 3(S)-hydroxy-13cis-docosenoyl-CoA  (endoplasmic_reticulum)
   Genes: 100751897 or 100751291

45. Hydroxy-Acyl-CoA Dehydrogenase (n-C22:1CoA), EC 4.2.1.134
   3(S)-hydroxy-13cis-docosenoyl-CoA ⇌ H2O + trans,cis-2,13-docosadienoyl-CoA  (endoplasmic_reticulum)
   Genes: 100752449 or 100765668 or 100772448 or 100774830

46. Trans-2,3-Enoyl-CoA Reductase (n-C22:1CoA), EC 1.3.1.93
   H+ + NADPH(-4) + trans,cis-2,13-docosadienoyl-CoA ⇌ NADP(-3) + cis-13-docosenoyl-CoA  (endoplasmic_reticulum)
   Genes: (100761652) or (100767329)

47. fatty-acyl-CoA elongase (n-C24:1CoA), EC 2.3.1.199
   H+ + Malonyl-CoA + cis-13-docosenoyl-CoA → CO2 + CoA + 3-oxo-docosa-7,10,13,16-all-cis-tetraenoyl-CoA  (endoplasmic_reticulum)
   Genes: 100774317

48. Hydroxysteroid 17-Beta Dehydrogenase 2 (n-C24:1CoA), EC 1.1.1.330
   H+ + NADPH(-4) + 3-oxo-docosa-7,10,13,16-all-cis-tetraenoyl-CoA ⇌ NADP(-3) + 3(S)-hydroxy-docosa-7,10,13,16-all-cis-tetraenoyl-CoA  (endoplasmic_reticulum)
   Genes: 100751897 or 100751291

49. Hydroxy-Acyl-CoA Dehydrogenase (n-C24:1CoA), EC 4.2.1.134
   3(S)-hydroxy-docosa-7,10,13,16-all-cis-tetraenoyl-CoA ⇌ H2O + trans,cis-2,15-tetracosadienoyl-CoA  (endoplasmic_reticulum)
   Genes: 100752449 or 100765668 or 100772448 or 100774830

50. Trans-2,3-Enoyl-CoA Reductase (n-C24:1CoA), EC 1.3.1.93
   H+ + NADPH(-4) + trans,cis-2,15-tetracosadienoyl-CoA ⇌ NADP(-3) + nervonyl CoA; (Z)-Tetracos-15-enoyl CoA  (endoplasmic_reticulum)
   Genes: (100761652) or (100767329)

51. Hydroxysteroid 17-Beta Dehydrogenase 2 (n-C18:1CoA), EC 1.1.1.330
   H+ + NADPH(-4) + 3-Oxo-Cis-9-Octadecenoyl Coenzyme A ⇌ NADP(-3) + S 3 hydroxy 9Z octadecenyl CoA  (endoplasmic_reticulum)
   Genes: 100751897 or 100751291

52. Hydroxy-Acyl-CoA Dehydrogenase (n-C18:1CoA), EC 4.2.1.134
   S 3 hydroxy 9Z octadecenyl CoA ⇌ H2O + Trans cis octadeca 2 9 dienoyl CoA  (endoplasmic_reticulum)
   Genes: 100752449 or 100765668 or 100772448 or 100774830

53. Trans-2,3-Enoyl-CoA Reductase (n-C18:1CoA), EC 1.3.1.93
   H+ + NADPH(-4) + Trans cis octadeca 2 9 dienoyl CoA ⇌ NADP(-3) + 11-octadecenoyl-CoA  (endoplasmic_reticulum)
   Genes: (100761652) or (100767329)

54. Hydroxysteroid 17-Beta Dehydrogenase 2 (n-C20:3CoA)
   H+ + NADPH(-4) + (11Z,14Z,17Z)-3-Oxoicosatrienoyl-CoA ⇌ NADP(-3) + (R)-3-hydroxy-(11Z,14Z,17Z)-eicosatrienoyl-CoA  (endoplasmic_reticulum)
   Genes: 100751897 or 100751291

55. Hydroxy-Acyl-CoA Dehydrogenase (n-C20:3CoA)
   (R)-3-hydroxy-(11Z,14Z,17Z)-eicosatrienoyl-CoA ⇌ H2O + Trans,Cis,Cis,Cis-2,11,14,17-Eicosatetraenoyl-CoA  (endoplasmic_reticulum)
   Genes: 100752449 or 100765668 or 100772448 or 100774830

56. Trans-2,3-Enoyl-CoA Reductase (n-C20:3CoA)
   H+ + NADPH(-4) + Trans,Cis,Cis,Cis-2,11,14,17-Eicosatetraenoyl-CoA ⇌ NADP(-3) + 11Z,14Z,17Z-Eicosatrienoyl-CoA  (endoplasmic_reticulum)
   Genes: (100761652) or (100767329)

57. fatty-acyl-CoA elongase (n-C22:3CoA)
   H+ + Malonyl-CoA + 11Z,14Z,17Z-Eicosatrienoyl-CoA → CO2 + CoA + 3-oxo-docosa-13,16,19-all-cis-trienoyl-CoA  (endoplasmic_reticulum)
   Genes: 100763438 or 100753555

58. Hydroxysteroid 17-Beta Dehydrogenase 2 (n-C22:3CoA)
   H+ + NADPH(-4) + 3-oxo-docosa-13,16,19-all-cis-trienoyl-CoA ⇌ NADP(-3) + 3(S)-hydroxy-docosa-13,16,19-all-cis-trienoyl-CoA  (endoplasmic_reticulum)
   Genes: 100751897 or 100751291

59. Hydroxy-Acyl-CoA Dehydrogenase (n-C22:3CoA)
   3(S)-hydroxy-docosa-13,16,19-all-cis-trienoyl-CoA ⇌ H2O + Trans,Cis,Cis,Cis-2,13,16,19-Docosatetraenoyl-CoA  (endoplasmic_reticulum)
   Genes: 100752449 or 100765668 or 100772448 or 100774830

60. Trans-2,3-Enoyl-CoA Reductase (n-C22:3CoA)
   H+ + NADPH(-4) + Trans,Cis,Cis,Cis-2,13,16,19-Docosatetraenoyl-CoA ⇌ NADP(-3) + 13,16,19-docosatrienoyl-CoA  (endoplasmic_reticulum)
   Genes: (100761652) or (100767329)

61. fatty-acyl-CoA elongase (n-C20:0CoA), EC 2.3.1.199
   H+ + Malonyl-CoA + Stearoyl-CoA (n-C18:0CoA) → CO2 + CoA + 3-oxoicosanoyl-CoA  (endoplasmic_reticulum)
   Genes: 100767465 or 100754940 or 100774317 or 100774858

62. fatty-acyl-CoA elongase (n-C20:31CoA), EC 2.3.1.199
   H+ + Malonyl-CoA + Gamma-linolenoyl-CoA(4-); (6Z,9Z,12Z)-Octadecatrienoyl CoA → CO2 + CoA + 3-oxo-dihomo-gama-linolenoyl-CoA  (endoplasmic_reticulum)
   Genes: 100753555

63. fatty-acyl-CoA elongase (n-C20:4CoA), EC 2.3.1.199
   H+ + Malonyl-CoA + stearidonoyl-CoA → CO2 + CoA + 3-oxo-eicosa-8,11,14,17-all-cis-tetraenoyl-CoA  (endoplasmic_reticulum)
   Genes: 100753555

64. fatty-acyl-CoA elongase (n-C22:5CoA), EC 2.3.1.199
   H+ + Malonyl-CoA + Timnodonyl-CoA; cis-eicosa-5,8,11,14,17-pentaenoyl CoA → CO2 + CoA + 3-oxo-docosa-7,10,13,16,19-all-cis-pentaenoyl-CoA  (endoplasmic_reticulum)
   Genes: 100753555 or 100764278

65. fatty-acyl-CoA elongase (n-C22:4CoA), EC 2.3.1.199
   H+ + Malonyl-CoA + Arachidonoyl-CoA(4-); all-cis-5,8,11,14-eicosatetraenoyl-CoA → CO2 + CoA + 3-oxo-cis-15-tetracosaenoyl-CoA  (endoplasmic_reticulum)
   Genes: 100753555 or 100764278

66. fatty-acyl-CoA elongase (n-C20:1CoA), EC 2.3.1.199
   H+ + Malonyl-CoA + 9-octadecenoyl-CoA; cis-9-Octadecenoyl-CoA → CO2 + CoA + 3-oxo-11-cis-eicosenoyl-CoA  (endoplasmic_reticulum)
   Genes: 100774317

67. fatty-acyl-CoA elongase (n-C18:1CoA), EC 2.3.1.199
   H+ + Malonyl-CoA + Hexadecenoyl-CoA (n-C16:1CoA) (n-7) → CO2 + CoA + 3-Oxo-Cis-9-Octadecenoyl Coenzyme A  (endoplasmic_reticulum)
   Genes: 100763438 or 100753555

68. fatty-acyl-CoA elongase (n-C20:3CoA)
   H+ + Malonyl-CoA + Alpha-Linolenoyl-CoA; (9Z,12Z,15Z)-9,12,15-Octadecatrienoyl CoA → CO2 + CoA + (11Z,14Z,17Z)-3-Oxoicosatrienoyl-CoA  (endoplasmic_reticulum)
   Genes: 100763438 or 100753555

Genes: 100767465, 100754940, 100774317, 100774858, 100751897, 100751291, 100752449, 100765668, 100772448, 100774830, 100761652, 100767329, 100753555, 100764278, 100763438